iECO26_1355 (pascalaldo/bigg_models_data): Oxidative Phosphorylation
Organism: an organism or community that the file does not name
51 reactions and 90 genes.

1. ATP synthase (four protons for one ATP) (periplasm) (ATPS4rpp), EC 3.6.3.14
   ADP [cytosol] + 4 H+ [periplasm] + Phosphate [cytosol] ⇌ H2O [cytosol] + ATP [cytosol] + 3 H+ [cytosol]
   Genes: ((ECO26_4842 and ECO26_4841 and ECO26_4840) and (ECO26_4847 and ECO26_4846 and ECO26_4845 and ECO26_4844 and ECO26_4843) and ECO26_4839) or ((ECO26_4842 and ECO26_4841 and ECO26_4840) and (ECO26_4847 and ECO26_4846 and ECO26_4845 and ECO26_4844 and ECO26_4843))

2. gamma-butyrobetainyl-CoA: carnitine CoA transferase (CRNBTCT), EC 2.8.3.21
   L-Carnitine + gamma-butyrobetainyl-CoA ⇌ L-Carnitinyl-CoA + gamma-butyrobetaine  (cytosol)
   Genes: ECO26_0039

3. carnitine-CoA racemase (CRNCAR), EC 5.1.1
   L-Carnitinyl-CoA ⇌ D-carnitinyl-CoA  (cytosol)
   Genes: ECO26_0037

4. crotonobetainyl-CoA: carnitine CoA transferase (CRNCBCT), EC 2.8.3.21
   crotonobetainyl-CoA + L-Carnitine ⇌ crotonobetaine + L-Carnitinyl-CoA  (cytosol)
   Genes: ECO26_0039

5. Carnityl-CoA dehydratse (CRNCDH), EC 4.2.1.149
   L-Carnitinyl-CoA ⇌ crotonobetainyl-CoA + H2O  (cytosol)
   Genes: ECO26_0037

6. Crotonobetaine-CoA Ligase (CTBTCAL2)
   crotonobetaine + CoA + ATP → ADP + crotonobetainyl-CoA + Phosphate  (cytosol)
   Genes: ECO26_0038

7. Carnitine-CoA Ligase (CRNCAL2)
   L-Carnitine + ATP + CoA → ADP + L-Carnitinyl-CoA + Phosphate  (cytosol)
   Genes: ECO26_0038

8. D-Carnitine-CoA Ligase (CRNDCAL2)
   D-Carnitine + ATP + CoA → ADP + Phosphate + D-carnitinyl-CoA  (cytosol)
   Genes: ECO26_0038

9. cytochrome oxidase bd (ubiquinol-8: 2 protons) (periplasm) (CYTBDpp)
   0.5 O2 [cytosol] + 2 H+ [cytosol] + Ubiquinol-8 [cytosol] → Ubiquinone-8 [cytosol] + 2 H+ [periplasm] + H2O [cytosol]
   Genes: (appC and ECO26_1534) or (ECO26_0793 and ECO26_0794)

10. cytochrome oxidase bo3 (ubiquinol-8: 4 protons) (periplasm) (CYTBO3_4pp)
   0.5 O2 [cytosol] + 4 H+ [cytosol] + Ubiquinol-8 [cytosol] → 4 H+ [periplasm] + Ubiquinone-8 [cytosol] + H2O [cytosol]
   Genes: ECO26_0464 and ECO26_0465 and ECO26_0466 and ECO26_0467

11. formate dehydrogenase (quinone-8) (periplasm) (FDH4pp)
   Ubiquinone-8 [cytosol] + 2 H+ [cytosol] + Formate [periplasm] → H+ [periplasm] + CO2 [periplasm] + Ubiquinol-8 [cytosol]
   Genes: (ECO26_4694 and ECO26_4693 and ECO26_2072) or (ECO26_2072 and ECO26_2073 and ECO26_2074)

12. glycerol-3-phosphate dehydrogenase (ubiquinone-8) (G3PD5)
   Ubiquinone-8 + Glycerol 3-phosphate → Dihydroxyacetone phosphate + Ubiquinol-8  (cytosol)
   Genes: (ECO26_3234 and ECO26_3235 and ECO26_3236) or ECO26_4513

13. Glucose dehydrogenase (ubiquinone-8 as acceptor) (periplasm) (GLCDpp)
   H2O [periplasm] + D-Glucose [periplasm] + Ubiquinone-8 [cytosol] → H+ [periplasm] + D-Gluconate [periplasm] + Ubiquinol-8 [cytosol]
   Genes: ECO26_0126 or ECO26_0964

14. hydrogenase (ubiquinone-8: 2 protons) (periplasm) (HYD1pp)
   H2 [cytosol] + Ubiquinone-8 [cytosol] + 2 H+ [cytosol] → 2 H+ [periplasm] + Ubiquinol-8 [cytosol]
   Genes: (ECO26_1527 and ECO26_1528 and ECO26_1529) or (ECO26_4102 and ECO26_4103 and ECO26_4104 and ECO26_4105) or (ECO26_3784 and ECO26_3785 and ECO26_3533 and ECO26_3787 and ECO26_3788 and ECO26_3789)

15. L-Lactate dehydrogenase (ubiquinone) (L-LACD2)
   L-Lactate + Ubiquinone-8 → Pyruvate + Ubiquinol-8  (cytosol)
   Genes: ECO26_4992 or (ECO26_0340 and ECO26_0341 and ECO26_0342)

16. pyruvate oxidase (POX)
   Ubiquinone-8 + H2O + Pyruvate → CO2 + Acetate + Ubiquinol-8  (cytosol)
   Genes: ECO26_0998

17. D-lactate dehydrogenase (LDH_D2)
   Ubiquinone-8 + D-Lactate → Pyruvate + Ubiquinol-8  (cytosol)
   Genes: ECO26_3046

18. NADH dehydrogenase (ubiquinone-8 & 3 protons) (periplasm) (NADH16pp), EC 1.6.5.3
   Ubiquinone-8 [cytosol] + NADH [cytosol] + 4 H+ [cytosol] → NAD+ [cytosol] + 3 H+ [periplasm] + Ubiquinol-8 [cytosol]
   Genes: ECO26_3264 and ECO26_3265 and ECO26_3266 and ECO26_3267 and ECO26_3268 and ECO26_3269 and ECO26_3270 and ECO26_3271 and ECO26_3272 and ECO26_3273 and ECO26_3274 and ECO26_3275 and ECO26_3276

19. NADH dehydrogenase (ubiquinone-8 ) (NADH5)
   Ubiquinone-8 + NADH + H+ → NAD+ + Ubiquinol-8  (cytosol)
   Genes: ECO26_1442

20. NADPH Quinone Reductase (Ubiquinone-8) (NADPHQR2)
   Ubiquinone-8 + H+ + NADPH → NADP+ + Ubiquinol-8  (cytosol)
   Genes: ECO26_4129

21. NAD transhydrogenase (NADTRHD), EC 1.6.1.1, 1.6.1.2, 1.6.1.3
   NAD+ + NADPH → NADP+ + NADH  (cytosol)
   Genes: ECO26_5079 or (ECO26_2330 and ECO26_2331)

22. Nitrate reductase (Ubiquinol-8) (periplasm) (NO3R1pp)
   Nitrate [cytosol] + 2 H+ [cytosol] + Ubiquinol-8 [cytosol] → Ubiquinone-8 [cytosol] + 2 H+ [periplasm] + H2O [cytosol] + Nitrite [cytosol]
   Genes: (ECO26_2064 and ECO26_2065 and ECO26_1741 and ECO26_1740) or (ECO26_1740 and ECO26_1741 and ECO26_1742 and ECO26_1743)

23. nitrite Reductase (NADH) (NTRIR2x), EC 1.7.1.15, 1.7.1.4
   3 NADH + 5 H+ + Nitrite → 3 NAD+ + Ammonium + 2 H2O  (cytosol)
   Genes: ECO26_4454 and ECO26_4455

24. polyphosphate kinase (PPK2r)
   Diphosphate + ATP ⇌ ADP + Inorganic triphosphate  (cytosol)
   Genes: ECO26_3548

25. polyphosphate kinase (PPKr)
   ATP + Phosphate ⇌ ADP + Diphosphate  (cytosol)
   Genes: ECO26_3548

26. quinol monooxygenase (Ubiquinol-8) (QMO2)
   2 O2 + Ubiquinol-8 → Ubiquinone-8 + 2 Superoxide anion + 2 H+  (cytosol)
   Genes: ECO26_4130

27. succinate dehydrogenase (irreversible) (SUCDi)
   Ubiquinone-8 + Succinate → Fumarate + Ubiquinol-8  (cytosol)
   Genes: ECO26_0782 and ECO26_0783 and ECO26_0784 and ECO26_0785

28. NAD(P) transhydrogenase (periplasm) (THD2pp), EC 1.6.1.1
   NADP+ [cytosol] + 2 H+ [periplasm] + NADH [cytosol] → NADPH [cytosol] + NAD+ [cytosol] + 2 H+ [cytosol]
   Genes: ECO26_2330 and ECO26_2331

29. thioredoxin reductase (NADPH) (TRDR), EC 1.6.4.5, 1.8.1.9
   Oxidized thioredoxin + H+ + NADPH → Reduced thioredoxin + NADP+  (cytosol)
   Genes: (ECO26_4806 and ECO26_1014) or (ECO26_1014 and ECO26_3629)

30. cytochrome oxidase bd (menaquinol-8: 2 protons) (periplasm) (CYTBD2pp)
   0.5 O2 [cytosol] + 2 H+ [cytosol] + Menaquinol 8 [cytosol] → 2 H+ [periplasm] + H2O [cytosol] + Menaquinone 8 [cytosol]
   Genes: appC and ECO26_1534

31. Formate Dehydrogenase (menaquinone-8) (periplasm) (FDH5pp)
   Menaquinone 8 [cytosol] + Formate [periplasm] + 2 H+ [cytosol] → H+ [periplasm] + CO2 [periplasm] + Menaquinol 8 [cytosol]
   Genes: (ECO26_2072 and ECO26_2073 and ECO26_2074) or (ECO26_4694 and ECO26_4693 and ECO26_2072)

32. Dimethyl sulfoxide reductase (Menaquinol 8) (DMSOR1)
   Dimethyl sulfoxide + Menaquinol 8 → H2O + Menaquinone 8 + Dimethyl sulfide  (cytosol)
   Genes: ECO26_1020 and ECO26_1021 and ECO26_1022

33. glycerol-3-phosphate dehydrogenase (menaquinone-8) (G3PD6)
   Glycerol 3-phosphate + Menaquinone 8 → Dihydroxyacetone phosphate + Menaquinol 8  (cytosol)
   Genes: ECO26_3234 and ECO26_3235 and ECO26_3236

34. Nitrate reductase (Menaquinol-8) (periplasm) (NO3R2pp)
   Nitrate [cytosol] + 2 H+ [cytosol] + Menaquinol 8 [cytosol] → H2O [cytosol] + 2 H+ [periplasm] + Nitrite [cytosol] + Menaquinone 8 [cytosol]
   Genes: (ECO26_2064 and ECO26_2065 and ECO26_1741 and ECO26_1740) or (ECO26_1740 and ECO26_1741 and ECO26_1742 and ECO26_1743)

35. Hydrogenase (menaquinone8: 2 protons) (periplasm) (HYD2pp)
   H2 [cytosol] + 2 H+ [cytosol] + Menaquinone 8 [cytosol] → 2 H+ [periplasm] + Menaquinol 8 [cytosol]
   Genes: (ECO26_1527 and ECO26_1528 and ECO26_1529) or (ECO26_4102 and ECO26_4103 and ECO26_4104 and ECO26_4105)

36. quinol monooxygenase (menaquinol 8) (QMO3)
   2 O2 + Menaquinol 8 → Menaquinone 8 + 2 Superoxide anion + 2 H+  (cytosol)
   Genes: ECO26_4130

37. L-Lactate dehydrogenase (menaquinone) (L-LACD3)
   L-Lactate + Menaquinone 8 → Pyruvate + Menaquinol 8  (cytosol)
   Genes: ECO26_4992 or (ECO26_0340 and ECO26_0341 and ECO26_0342)

38. Trimethylamine N-oxide reductase (menaquinol 8) (TMAOR1)
   Trimethylamine N-oxide + H+ + Menaquinol 8 → trimethylamine + H2O + Menaquinone 8  (cytosol)
   Genes: ECO26_1020 and ECO26_1021 and ECO26_1022

39. NADH dehydrogenase (menaquinone-8 & 0 protons) (NADH10)
   NADH + H+ + Menaquinone 8 → NAD+ + Menaquinol 8  (cytosol)
   Genes: ECO26_1442

40. Trimethylamine N-oxide reductase (menaquinol 8) (periplasm) (TMAOR1pp)
   H+ [periplasm] + Trimethylamine N-oxide [periplasm] + Menaquinol 8 [cytosol] → H2O [periplasm] + trimethylamine [periplasm] + Menaquinone 8 [cytosol]
   Genes: ECO26_1551 and ECO26_1552

41. NADH dehydrogenase (menaquinone-8 & 3 protons) (periplasm) (NADH17pp), EC 1.6.5.3
   NADH [cytosol] + 4 H+ [cytosol] + Menaquinone 8 [cytosol] → NAD+ [cytosol] + 3 H+ [periplasm] + Menaquinol 8 [cytosol]
   Genes: ECO26_3264 and ECO26_3265 and ECO26_3266 and ECO26_3267 and ECO26_3268 and ECO26_3269 and ECO26_3270 and ECO26_3271 and ECO26_3272 and ECO26_3273 and ECO26_3274 and ECO26_3275 and ECO26_3276

42. Dimethyl sulfoxide reductase (Menaquinol 8) (periplasm) (DMSOR1pp)
   Dimethyl sulfoxide [periplasm] + Menaquinol 8 [cytosol] → H2O [periplasm] + Dimethyl sulfide [periplasm] + Menaquinone 8 [cytosol]

43. NADPH Quinone Reductase (Menaquinone-8) (NADPHQR3)
   H+ + NADPH + Menaquinone 8 → NADP+ + Menaquinol 8  (cytosol)
   Genes: ECO26_4129

44. Dimethyl sulfoxide reductase (Demethylmenaquinol 8) (DMSOR2)
   Dimethyl sulfoxide + 2-Demethylmenaquinol 8 → 2-Demethylmenaquinone 8 + H2O + Dimethyl sulfide  (cytosol)
   Genes: ECO26_1020 and ECO26_1021 and ECO26_1022

45. glycerol-3-phosphate dehydrogenase (demethylmenaquinone-8) (G3PD7), EC 1.1.99.5
   2-Demethylmenaquinone 8 + Glycerol 3-phosphate → Dihydroxyacetone phosphate + 2-Demethylmenaquinol 8  (cytosol)
   Genes: ECO26_3234 and ECO26_3235 and ECO26_3236

46. Trimethylamine N-oxide reductase (demethylmenaquinol 8) (TMAOR2)
   2-Demethylmenaquinol 8 + Trimethylamine N-oxide + H+ → trimethylamine + H2O + 2-Demethylmenaquinone 8  (cytosol)
   Genes: ECO26_1020 and ECO26_1021 and ECO26_1022

47. Hydrogenase (Demethylmenaquinone-8: 2 protons) (periplasm) (HYD3pp), EC 1.18.99.1
   H2 [cytosol] + 2-Demethylmenaquinone 8 [cytosol] + 2 H+ [cytosol] → 2 H+ [periplasm] + 2-Demethylmenaquinol 8 [cytosol]
   Genes: (ECO26_1527 and ECO26_1528 and ECO26_1529) or (ECO26_4102 and ECO26_4103 and ECO26_4104 and ECO26_4105)

48. Trimethylamine N-oxide reductase (demethylmenaquinol 8) (periplasm) (TMAOR2pp)
   H+ [periplasm] + Trimethylamine N-oxide [periplasm] + 2-Demethylmenaquinol 8 [cytosol] → H2O [periplasm] + 2-Demethylmenaquinone 8 [cytosol] + trimethylamine [periplasm]
   Genes: ECO26_1551 and ECO26_1552

49. NADH dehydrogenase (demethylmenaquinone-8 & 3 protons) (periplasm) (NADH18pp), EC 1.6.5.3
   NADH [cytosol] + 2-Demethylmenaquinone 8 [cytosol] + 4 H+ [cytosol] → NAD+ [cytosol] + 2-Demethylmenaquinol 8 [cytosol] + 3 H+ [periplasm]
   Genes: ECO26_3264 and ECO26_3265 and ECO26_3266 and ECO26_3267 and ECO26_3268 and ECO26_3269 and ECO26_3270 and ECO26_3271 and ECO26_3272 and ECO26_3273 and ECO26_3274 and ECO26_3275 and ECO26_3276

50. NADH dehydrogenase (demethylmenaquinone-8 & 0 protons) (NADH9)
   2-Demethylmenaquinone 8 + NADH + H+ → NAD+ + 2-Demethylmenaquinol 8  (cytosol)
   Genes: ECO26_1442

51. NADPH Quinone Reductase (2-Demethylmenaquinone-8) (NADPHQR4)
   2-Demethylmenaquinone 8 + H+ + NADPH → 2-Demethylmenaquinol 8 + NADP+  (cytosol)
   Genes: ECO26_4129

Genes: ECO26_4842, ECO26_4841, ECO26_4840, ECO26_4847, ECO26_4846, ECO26_4845, ECO26_4844, ECO26_4843, ECO26_4839, ECO26_0039, ECO26_0038, ECO26_0037, appC, ECO26_1534, ECO26_0793, ECO26_0794, ECO26_0464, ECO26_0465, ECO26_0466, ECO26_0467, ECO26_1020, ECO26_1021, ECO26_1022, ECO26_4694, ECO26_4693, ECO26_2072, ECO26_2073, ECO26_2074, ECO26_3234, ECO26_3235, ECO26_3236, ECO26_4513, ECO26_0126, ECO26_0964, ECO26_1527, ECO26_1528, ECO26_1529, ECO26_4102, ECO26_4103, ECO26_4104, ECO26_4105, ECO26_3784, ECO26_3785, ECO26_3533, ECO26_3787, ECO26_3788, ECO26_3789, ECO26_4992, ECO26_0340, ECO26_0341, ECO26_0342, ECO26_3046, ECO26_1442, ECO26_3264, ECO26_3265, ECO26_3266, ECO26_3267, ECO26_3268, ECO26_3269, ECO26_3270, ECO26_3271, ECO26_3272, ECO26_3273, ECO26_3274, ECO26_3275, ECO26_3276, ECO26_4129, ECO26_5079, ECO26_2330, ECO26_2331, ECO26_2064, ECO26_2065, ECO26_1741, ECO26_1740, ECO26_1742, ECO26_1743, ECO26_4454, ECO26_4455, ECO26_0998, ECO26_3548, ECO26_4130, ECO26_0782, ECO26_0783, ECO26_0784, ECO26_0785, ECO26_1551, ECO26_1552, ECO26_4806, ECO26_1014, ECO26_3629